AGORA2 Salmonella enterica subsp enterica serovar Typhimurium str STm11: Fluorobenzoate degradation
Organism: Salmonella enterica subsp enterica serovar Typhimurium str STm11
3 reactions and 1 gene.

reaction | equation | compartment | EC | gene rule | PMID
3FCHDCOR: 3-fluorocyclohexadiene-cis,cis-1,2-diol-1-carboxylate:NAD+oxidoreductase (decarboxylating) | 3-Fluorocyclohexadiene-cis,cis-1,2-diol-1-carboxylate + NAD+ → 3-Fluorocatechol + CO2 + NADH | cytosol | - | WP_000145522.1 | -
4FCHDCOR: 4-fluorocyclohexadiene-cis,cis-1,2-diol-1-carboxylate:NAD+oxidoreductase (decarboxylating) | 4-Fluorocyclohexadiene-cis,cis-1,2-diol-1-carboxylate + NAD+ ⇌ 4-Fluorocatechol + CO2 + NADH | cytosol | - | WP_000145522.1 | -
5FCHDCOR: 5-Fluorocyclohexadiene-cis,cis-1,2-diol-1-carboxylate:NAD+oxidoreductase (decarboxylating) | 5-Fluorocyclohexadiene-cis,cis-1,2-diol-1-carboxylate + NAD+ ⇌ 4-Fluorocatechol + CO2 + NADH | cytosol | - | WP_000145522.1 | -